Path2Models BMID000000142332: Lysine biosynthesis
Organism: Helicobacter pylori XZ274
13 reactions and 11 genes.
The model assigns no subsystems; reactions are grouped by the KEGG pathway of their KEGG reaction, so a group may be only a fragment of its pathway. Arrows are two-way because the pipeline did not curate directions.

reaction | equation | compartment | EC | gene rule | PMID
ATP:L-aspartate 4-phosphotransferase | ATP + L-aspartate(1-) ⇌ 4-phosphonato-L-aspartic acid(2-) + ADP | intracellular | 2.7.2.4 | MWE_1430 | -
L-Aspartate-4-semialdehyde:NADP+ oxidoreductase (phosphorylating) | H(+) + 4-phosphonato-L-aspartic acid(2-) + NADPH ⇌ L-aspartate 4-semialdehyde + NADP(+) + phosphate | intracellular | 1.2.1.11 | MWE_1385 | -
L-Homoserine:NAD+ oxidoreductase | H(+) + NADH(2-) + L-aspartate 4-semialdehyde ⇌ L-homoserine zwitterion + NAD(+) | intracellular | 1.1.1.3 | MWE_0617 | -
L-homoserine:NADP+ oxidoreductase | H(+) + L-aspartate 4-semialdehyde + NADPH ⇌ L-homoserine zwitterion + NADP(+) | intracellular | 1.1.1.3 | MWE_0617 | -
2,3,4,5-Tetrahydrodipicolinate:NADP+ oxidoreductase | H(+) + NADPH + (S)-2,3-dihydrodipicolinate ⇌ (S)-2,3,4,5-tetrahydrodipicolinate(2-) + NADP(+) | intracellular | 1.3.1.26 | MWE_1015 | -
2,3,4,5-Tetrahydrodipicolinate:NAD+ oxidoreductase | H(+) + NADH(2-) + (S)-2,3-dihydrodipicolinate ⇌ (S)-2,3,4,5-tetrahydrodipicolinate(2-) + NAD(+) | intracellular | 1.3.1.26 | MWE_1015 | -
Succinyl-CoA:2,3,4,5-tetrahydropyridine-2,6-dicarboxylate N-succinyltransferase | H2O + (S)-2,3,4,5-tetrahydrodipicolinate(2-) + succinyl-CoA(5-) ⇌ CoA + L-2-succinylamino-6-oxoheptanedioate(3-) | intracellular | 2.3.1.117 | MWE_0882 | -
L-aspartate-4-semialdehyde hydro-lyase [adding pyruvate and cyclizing; (2S,4S)-4-hydroxy-2,3,4,5-tetrahydrodipicolinate-forming] | pyruvate + L-aspartate 4-semialdehyde ⇌ H(+) + H2O + (4S)-4-hydroxy-2,3,4,5-tetrahydro-(2S)-dipicolinate | intracellular | 4.3.3.-, 4.3.3.7 | MWE_0519 | -
UDP-N-acetylmuramoyl-L-alanyl-D-glutamyl-meso-2,6-diaminoheptanedioate:D-alanyl-D-alanine ligase(ADP-forming) | H(+) + UDP-N-acetylmuramoyl-L-alanyl-D-glutamyl-6-carboxy-L-lysyl-D-alanyl-D-alanine + ADP + phosphate ⇌ UDP-N-acetylmuramoyl-L-alanyl-D-gamma-glutamyl-meso-2,6-diaminoheptanedioate(4-) + ATP + D-alanyl-D-alanine | intracellular | 6.3.2.10, 6.3.2.15 | MWE_0754 | -
UDP-N-acetylmuramoyl-L-alanyl-D-glutamate:(L)-meso-2,6-diaminoheptanedioate gamma-ligase (ADP-forming) | H(+) + UDP-N-acetylmuramoyl-L-alanyl-D-gamma-glutamyl-meso-2,6-diaminoheptanedioate(4-) + ADP + phosphate ⇌ ATP + meso-2,6-diaminopimelic acid dizwitterion + UDP-N-acetylmuramoyl-L-alanyl-D-glutamate(4-) | intracellular | 6.3.2.13 | MWE_1683 | -
LL-2,6-Diaminoheptanedioate 2-epimerase | (2S,6S)-2,6-diaminopimelic acid dizwitterion ⇌ meso-2,6-diaminopimelic acid dizwitterion | intracellular | 5.1.1.7 | MWE_0953 | -
meso-2,6-diaminoheptanedioate carboxy-lyase (L-lysine-forming) | H(+) + meso-2,6-diaminopimelic acid dizwitterion ⇌ CO(2) + L-lysinium(1+) | intracellular | 4.1.1.20 | MWE_0368 | -
N-Succinyl-LL-2,6-diaminoheptanedioate amidohydrolase | succinate(2-) + (2S,6S)-2,6-diaminopimelic acid dizwitterion ⇌ N-(3-carboxylatopropionyl)-LL-2,6-diaminopimelate(2-) + H2O | intracellular | 3.5.1.18 | MWE_0287 | -

Genes: MWE_1430, MWE_1385, MWE_0617, MWE_0754, MWE_0519, MWE_1015, MWE_0882, MWE_0287, MWE_0953, MWE_0368, MWE_1683